Miscellaneous in Escherichia coli
Subsystem of Escherichia_coli_str_K_12_substr_MG1655.mat&Lactobacillus_plantarum_JDM1.mat (Aruldoss-Immanuel/Community_model), a genome-scale metabolic model of Escherichia coli. It holds 3 reactions and 2 genes.

1. Alcohol Dehydrogenase (Methanol) (ALCD1_org1)
   methanol + Nicotinamide adenine dinucleotide <-> formaldehyde + proton + Nicotinamide adenine dinucleotide - reduced  (unknownCompartment1)

2. Carboxylic Acid Dissociation (H2CO3D_org1)
   carbon dioxide + Water <-> proton + Bicarbonate  (unknownCompartment1)
   Genes: 511145.12.peg.129_org1 or 511145.12.peg.347_org1

3. Carboxylic Acid Dissociation (H2CO3D_org2)
   carbon dioxide + Water <-> proton + Bicarbonate  (unknownCompartment2)

Genes: 511145.12.peg.129_org1, 511145.12.peg.347_org1